# Cardiolipin Biosynthesis CL(a-13:0/18:2(9Z,11Z)/a-21:0/i-12:0) (SMP0043399, PW044303)

Organism: Homo sapiens
Category: Metabolite Pathway / Disease

## Summary
Cardiolipin (CL) is an important component of the inner mitochondrial membrane where it constitutes about 20% of the total lipid composition. It is essential for the optimal function of numerous enzymes that are involved in mitochondrial energy metabolism. (Wikipedia) Cardiolipin biosynthesis occurs mainly in the mitochondria, but there also exists an alternative synthesis route for CDP-diacylglycerol that takes place in the endoplasmic reticulum. This second route may supplement this pathway. All membrane-localized enzymes are coloured dark green in the image. First, dihydroxyacetone phosphate (or glycerone phosphate) from glycolysis is used by the cytosolic enzyme glycerol-3-phosphate dehydrogenase [NAD(+)] to synthesize sn-glycerol 3-phosphate. Second, the mitochondrial outer membrane enzyme glycerol-3-phosphate acyltransferase esterifies an acyl-group to the sn-1 position of sn-glycerol 3-phosphate to form 1-acyl-sn-glycerol 3-phosphate (lysophosphatidic acid or LPA). Third, the enzyme 1-acyl-sn-glycerol-3-phosphate acyltransferase converts LPA into phosphatidic acid (PA or 1,2-diacyl-sn-glycerol 3-phosphate) by esterifying an acyl-group to the sn-2 position of the glycerol backbone. PA is then transferred to the inner mitochondrial membrane to continue cardiolipin synthesis. Fourth, magnesium-dependent phosphatidate cytidylyltransferase catalyzes the conversion of PA into CDP-diacylglycerol. Fifth, CDP-diacylglycerol--glycerol-3-phosphate 3-phosphatidyltransferase synthesizes phosphatidylglycerophosphate (PGP). Sixth, phosphatidylglycerophosphatase and protein-tyrosine phosphatase dephosphorylates PGP to form phosphatidylglycerol (PG). Last, cardiolipin synthase catalyzes the synthesis of cardiolipin by transferring a phosphatidyl group from a second CDP-diacylglycerol to PG. It requires a divalent metal cation cofactor. Newly synthesized cardiolipins undergo remodeling, a process carried out by the enzyme tafazzin. A mutated tafazzin gene disrupts this post-synthetic remodeling and causes Barth syndrome (BTHS), an X-linked human disease (PMID: 16973164). BTHS patients seem to lack acyl specificity and consequently, many potential cardiolipin species can exist (PMID: 16226238).

## Proteins
Phosphatidate cytidylyltransferase 2 (CDS2, O95674); Cardiolipin synthase (CRLS1, Q9UJA2); CDP-diacylglycerol--glycerol-3-phosphate 3-phosphatidyltransferase, mitochondrial (PGS1, Q32NB8); Glycerol-3-phosphate acyltransferase 1, mitochondrial (GPAM, Q9HCL2); Glycerol-3-phosphate dehydrogenase [NAD(+)], cytoplasmic (GPD1, P21695); Phosphatidylglycerophosphatase and protein-tyrosine phosphatase 1 (PTPMT1, Q8WUK0); 1-acyl-sn-glycerol-3-phosphate acyltransferase epsilon (AGPAT5, Q9NUQ2)

## Metabolites
(9Z,11Z)-Octadecadienoyl-CoA; Anteisotridecanoyl-CoA; CDP-DG(a-13:0/18:2(9Z,11Z)); CDP-DG(a-21:0/i-12:0); CL(a-13:0/18:2(9Z,11Z)/a-21:0/i-12:0); Coenzyme A; Cytidine monophosphate; Cytidine triphosphate; Dihydroxyacetone phosphate; Glycerol 3-phosphate; Hydrogen Ion; LPA(a-13:0/0:0); NAD; NADH; PA(a-13:0/18:2(9Z,11Z)); PG(a-13:0/18:2(9Z,11Z)); PGP(a-13:0/18:2(9Z,11Z)); Phosphate; Pyrophosphate; Water

## Steps
1. NADH + Dihydroxyacetone phosphate + Hydrogen Ion => NAD + Glycerol 3-phosphate; catalysed by Glycerol-3-phosphate dehydrogenase [NAD(+)], cytoplasmic (GPD1)
2. Anteisotridecanoyl-CoA + Glycerol 3-phosphate => Coenzyme A + LPA(a-13:0/0:0); catalysed by Glycerol-3-phosphate acyltransferase 1, mitochondrial (GPAM)
3. LPA(a-13:0/0:0) + (9Z,11Z)-Octadecadienoyl-CoA => Coenzyme A + PA(a-13:0/18:2(9Z,11Z)); catalysed by 1-acyl-sn-glycerol-3-phosphate acyltransferase epsilon (AGPAT5)
4. Cytidine triphosphate + PA(a-13:0/18:2(9Z,11Z)) => CDP-DG(a-13:0/18:2(9Z,11Z)) + Pyrophosphate; catalysed by Phosphatidate cytidylyltransferase 2 (CDS2); EC 2.7.7.41
5. CDP-DG(a-13:0/18:2(9Z,11Z)) + Glycerol 3-phosphate => Cytidine monophosphate + PGP(a-13:0/18:2(9Z,11Z)); catalysed by CDP-diacylglycerol--glycerol-3-phosphate 3-phosphatidyltransferase, mitochondrial (PGS1); EC 2.7.8.5
6. Water + PGP(a-13:0/18:2(9Z,11Z)) => PG(a-13:0/18:2(9Z,11Z)) + Phosphate; catalysed by Phosphatidylglycerophosphatase and protein-tyrosine phosphatase 1 (PTPMT1)
7. PG(a-13:0/18:2(9Z,11Z)) + CDP-DG(a-21:0/i-12:0) => Cytidine monophosphate + CL(a-13:0/18:2(9Z,11Z)/a-21:0/i-12:0); catalysed by Cardiolipin synthase (CRLS1)

## Linked pathways
Glycolysis via Dihydroxyacetone phosphate

## References
PMID 16678169, PMID 21173190, PMID 22409430, PMID 18238778, PMID 16460752, PMID 24549054, PMID 7772607, PMID 14702039, PMID 17974005